Histidine metabolism in [Faecalibacterium] sp. CAG:1138 (metagenomic species pangenome msp_1164)
Subsystem of Gut microbiome atlas model msp_1164, a genome-scale metabolic model of [Faecalibacterium] sp. CAG:1138 (metagenomic species pangenome msp_1164). It holds 4 reactions.
The model file names no subsystems; reactions are grouped by the subsystem or pathway that their identifiers have in BiGG, VMH, KEGG or MetaCyc, so a group may be only a fragment of its pathway.

- H2O + 4-Imidazolone-5-propanoate -> N-Formimino-L-glutamate in the cytosol. 4-imidazolone-5-propanoate amidohydrolase (EC 3.5.2.7), no gene assigned.
- H2O + L-histidinol-phosphate -> Phosphate + H+ + L-Histidinol in the cytosol. L-Histidinol-phosphate phosphohydrolase (EC 3.1.3.15), no gene assigned.
- L-Glutamine + phosphoribulosylformimino-AICAR-phosphate -> L-Glutamate + H+ + D-erythro-imidazol-glycerol-phosphate + AICAR in the cytosol. Imidazole-glycerol-3-phosphate synthase (EC 2.4.2.-, 4.1.3.-, 4.3.2.10), no gene assigned.
- D-erythro-imidazol-glycerol-phosphate -> H2O + imidazole acetol-phosphate in the cytosol. D-erythro-1-(Imidazol-4-yl)glycerol 3-phosphate hydro-lyase (EC 4.2.1.19), no gene assigned.